Glutamate metabolism in Bacillus cereus TIAC219
Subsystem of AGORA2 Bacillus cereus TIAC219, a genome-scale metabolic model of Bacillus cereus TIAC219, version 2.01. It holds 16 reactions and 26 genes.

1. 1-pyrroline-5-carboxylate dehydrogenase, EC 1.5.1.12
   1-Pyrroline-5-carboxylate + 2 Water + Nicotinamide adenine dinucleotide -> L-glutamate + proton + Nicotinamide adenine dinucleotide - reduced  (cytosol)
   Genes: IAY_RS31325

2. ATP:L-glutamate 1-phosphotransferase
   ATP + L-glutamate + proton <-> ADP + L-Glutamyl 1-phosphate  (cytosol)
   Genes: WP_001036332.1 or IAY_RS31475

3. Glutamine Synthetase, EC 6.3.1.2
   ATP + L-glutamate + Ammonium -> ADP + L-glutamine + proton + hydrogenphosphate  (cytosol)
   Genes: 718222.3.851_18.peg

4. L-Glutamine:D-glutamyl-peptide 5-glutamyltransferase
   D-Glutamyl-peptide + L-glutamine <-> 5-L-Glutamyl-D-glutamyl-peptide + Ammonium  (cytosol)
   Genes: WP_000635352.1 or IAY_RS05640

5. glutaminase, EC 1.4.1.13, 1.4.7.1, 3.5.1.2, 3.5.1.38, 4.3.3.6, 6.3.4.2, 6.3.5.2, 6.3.5.4, 6.3.5.5
   L-glutamine + Water -> L-glutamate + Ammonium  (cytosol)
   Genes: 718222.3.283.peg or 718222.3.5129.peg

6. Glutamate Decarboxylase, EC 4.1.1.15
   L-glutamate + proton -> 4-Aminobutanoate + Carbon dioxide  (cytosol)
   Genes: IAY_RS05635 or WP_001073008.1 or WP_000084895.1

7. 4-aminobutyrate transaminase, EC 2.6.1.19
   4-Aminobutanoate + 2-Oxoglutarate -> L-glutamate + Succinic semialdehyde  (cytosol)
   Genes: IAY_RS07950 or IAY_RS31255

8. glutamate dehydrogenase (NAD), EC 1.4.1.4
   L-glutamate + Water + Nicotinamide adenine dinucleotide -> 2-Oxoglutarate + proton + Nicotinamide adenine dinucleotide - reduced + Ammonium  (cytosol)
   Genes: 718222.3.2340_6.peg

9. D-alanine transaminase, EC 2.6.1.21
   2-Oxoglutarate + D-alanine <-> D-Glutamate + Pyruvate  (cytosol)
   Genes: (IAY_RS25690 or IAY_RS20460) or (WP_000312919.1 or WP_000648395.1)

10. D-Glutamate hydro-lyase (cyclizing)
   D-Glutamate <-> 5-Oxo-D-proline + Water  (cytosol)
   Genes: WP_000621701.1 or IAY_RS07990

11. D-Glutamate(D-aspartate):oxygen oxidoreductase (deaminating)
   D-Glutamate + Water + O2 -> 2-Oxoglutarate + Hydrogen peroxide + Ammonium  (cytosol)
   Genes: WP_001215272.1

12. glutamate dehydrogenase (NADP), EC 1.4.1.4
   L-glutamate + Water + Nicotinamide adenine dinucleotide phosphate <-> 2-Oxoglutarate + proton + Nicotinamide adenine dinucleotide phosphate - reduced + Ammonium  (cytosol)
   Genes: 718222.3.2340_2.peg

13. L-Glutamate:NADP+ oxidoreductase (transaminating), EC 1.4.1.13
   2 L-glutamate + Nicotinamide adenine dinucleotide phosphate <-> 2-Oxoglutarate + L-glutamine + proton + Nicotinamide adenine dinucleotide phosphate - reduced  (cytosol)
   Genes: IAY_RS30250 and unknown gene

14. glutamate synthase (NADH2), EC 1.4.1.13
   2-Oxoglutarate + L-glutamine + proton + Nicotinamide adenine dinucleotide - reduced -> 2 L-glutamate + Nicotinamide adenine dinucleotide  (cytosol)
   Genes: 718222.3.5098_1.peg

15. glutamate racemase, EC 5.1.1.3
   D-Glutamate <-> L-glutamate  (cytosol)
   Genes: 718222.3.2952.peg or 718222.3.4340.peg

16. 1-pyrroline-5-carboxylate dehydrogenase, EC 1.5.1.12
   L-Glutamate 5-semialdehyde + Water + Nicotinamide adenine dinucleotide -> L-glutamate + 2 proton + Nicotinamide adenine dinucleotide - reduced  (cytosol)
   Genes: IAY_RS31325

Genes: IAY_RS07950, IAY_RS31255, IAY_RS25690, IAY_RS20460, WP_000312919.1, WP_000648395.1, WP_001036332.1, IAY_RS31475, 718222.3.851_18.peg, IAY_RS05635, WP_001073008.1, WP_000084895.1, 718222.3.2340_6.peg, 718222.3.2340_2.peg, WP_000635352.1, IAY_RS05640, WP_000621701.1, IAY_RS07990, 718222.3.283.peg, 718222.3.5129.peg, WP_001215272.1, IAY_RS30250, 718222.3.2952.peg, 718222.3.4340.peg, 718222.3.5098_1.peg, IAY_RS31325